mbry_add_from_modelseed_4.xml_gapfill_model (xinlia/BuildGEM): genome-scale metabolic model of an organism or community that the file does not name
File mbry_add_from_modelseed_4.xml_gapfill_model.xml in the GitHub repository xinlia/BuildGEM.

The model has 1139 reactions, 1177 metabolites and 0 genes. Metabolites by compartment: cytosol 1079, extracellular space 98.
The model file names no subsystems; reactions are grouped by the subsystem or pathway that their identifiers have in BiGG, VMH, KEGG or MetaCyc, so a group may be only a fragment of its pathway.

Subsystems (reactions, genes):
- Exchange and demand reactions: 100, 0
- Purine metabolism: 64, 0
- Transport: 50, 0
- Porphyrin and chlorophyll metabolism: 46, 0
- Fatty acid biosynthesis: 44, 0
- Pyrimidine metabolism: 36, 0
- Arginine and proline metabolism: 30, 0
- Glycolysis / Gluconeogenesis: 26, 0
- Valine, leucine and isoleucine degradation: 25, 0
- Glycine, serine and threonine metabolism: 24, 0
- Cysteine and methionine metabolism: 24, 0
- Glycerophospholipid metabolism: 23, 0
- Folate biosynthesis: 20, 0
- Aminoacyl-tRNA biosynthesis: 20, 0
- Phenylalanine, tyrosine and tryptophan biosynthesis: 18, 0
- Transport, Inner Membrane: 18, 0
- Glyoxylate and dicarboxylate metabolism: 17, 0
- Alanine, aspartate and glutamate metabolism: 16, 0
- Tryptophan metabolism: 16, 0
- Valine, leucine and isoleucine biosynthesis: 15, 0
- Nicotinate and nicotinamide metabolism: 15, 0
- Biotin metabolism: 15, 0
- Transport, extracellular: 15, 0
- Fatty acid elongation: 14, 0
- Tyrosine metabolism: 14, 0
- Lipopolysaccharide biosynthesis: 14, 0
- One carbon pool by folate: 14, 0
- Pyruvate metabolism: 13, 0
- Citrate cycle (TCA cycle): 12, 0
- Pentose phosphate pathway: 12, 0
- Terpenoid backbone biosynthesis: 12, 0
- Methane metabolism: 12, 0
- Lysine biosynthesis: 11, 0
- Histidine metabolism: 11, 0
- Amino sugar and nucleotide sugar metabolism: 11, 0
- Pantothenate and CoA biosynthesis: 11, 0
- Sulfur metabolism: 11, 0
- Inorganic Ion Transport and Metabolism: 11, 0
- Fructose and mannose metabolism: 10, 0
- Reactions with no subsystem: 10, 0
- Thiamine metabolism: 10, 0
- Carotenoid biosynthesis: 10, 0
- Starch and sucrose metabolism: 9, 0
- Phenylalanine metabolism: 9, 0
- Glutathione metabolism: 9, 0
- Riboflavin metabolism: 9, 0
- Vitamin B6 metabolism: 9, 0
- Galactose metabolism: 8, 0
- Ubiquinone and other terpenoid-quinone biosynthesis: 8, 0
- Propanoate metabolism: 8, 0
- Selenocompound metabolism: 8, 0
- Nitrogen metabolism: 8, 0
- Transport, Mitochondrial: 8, 0
- Fatty Acid Degradation: 7, 0
- Geraniol degradation: 7, 0
- Chlorocyclohexane and chlorobenzene degradation: 7, 0
- Streptomycin biosynthesis: 7, 0
- Peptidoglycan biosynthesis: 7, 0
- Chloroalkane and chloroalkene degradation: 7, 0
- Limonene and pinene degradation: 7, 0
- Glycerolipid metabolism: 6, 0
- beta-Alanine metabolism: 5, 0
- Cyanoamino acid metabolism: 5, 0
- Toluene degradation: 5, 0
- Butanoate metabolism: 4, 0
- Lysine degradation: 4, 0
- Benzoate degradation: 4, 0
- Sphingolipid metabolism: 4, 0
- Aminobenzoate degradation: 4, 0
- Carbon fixation in photosynthetic organisms: 4, 0
- Oxidative Phosphorylation: 4, 0
- Synthesis and degradation of ketone bodies: 3, 0
- Fluorobenzoate degradation: 3, 0
- D-Glutamine and D-glutamate metabolism: 3, 0
- Inositol phosphate metabolism: 3, 0
- molybdenum cofactor biosynthesis: 3, 0
- Pentose and glucuronate interconversions: 2, 0
- fatty acid elongation -- saturated: 2, 0
- Taurine and hypotaurine metabolism: 2, 0
- D-Alanine metabolism: 2, 0
- Naphthalene degradation: 2, 0
- Styrene degradation: 2, 0
- Caprolactam degradation: 2, 0
- Transport, Outer Membrane Porin: 2, 0
- Transport, Vacuolar: 2, 0
- heterolactic fermentation: 1, 0
- Ascorbate and aldarate metabolism: 1, 0
- S-methyl-5-thio-alpha-D-ribose 1-phosphate degradation II: 1, 0
- Alternate Carbon Metabolism: 1, 0
- Carbon fixation pathways in prokaryotes: 1, 0
- C5-Branched dibasic acid metabolism: 1, 0
- Butirosin and neomycin biosynthesis: 1, 0
- superpathway of branched chain amino acid biosynthesis: 1, 0
- Phenylpropanoid biosynthesis: 1, 0
- Transport, Endoplasmic Reticular: 1, 0
- Oxidoreduction of electron transfer metabolites: 1, 0
- ATP biosynthesis: 1, 0
- Putative Transporters: 1, 0
- Transport, periplasmatic: 1, 0
- Transport, Nuclear: 1, 0

Biomass reaction bio1 biomass (GramNegativeBiomass auto biomass): 0.0250106 core oligosaccharide lipid A + 0.00280616 2-Demethylmenaquinone 8 + 0.00280616 Cu2+ + 0.0311453 Stearoylcardiolipin (B. subtilis) + 0.00280616 Spermidine + 0.0250106 Peptidoglycan polymer (n subunits) + Protein biosynthesis + 0.00280616 Mn2+ + RNA transcription + 0.0311453 Phosphatidylglycerol dioctadecanoyl + 0.00280616 Mg + 0.00280616 Zn2+ + 0.00280616 Ubiquinone-8 + DNA replication + 0.0311453 phosphatidylethanolamine dioctadecanoyl + 0.00280616 Menaquinone 8 + 0.00280616 K+ + 0.00280616 Ca2+ + 0.241799 L-Isoleucine + 0.0117896 dATP + 0.0841036 CTP + 0.00280616 Cl- + 0.0250106 Bactoprenyl diphosphate + 0.00280616 FMN + 0.120677 L-Tyrosine + 0.135407 GTP + 0.200831 L-Asparagine + 0.00280616 NAD + 0.00280616 Tetrahydrofolate + 0.0472019 L-Tryptophan + 0.200831 L-Aspartate + 40.1102 ATP + 0.00280616 ACP + 0.0202474 dGTP + 0.00280616 CoA + 0.00280616 Siroheme + 0.00280616 NADP + 0.154519 L-Phenylalanine + 0.0761465 L-Cysteine + 0.00280616 Calomide + 0.00280616 Putrescine + 0.352233 L-Valine + 0.285438 L-Lysine + 0.179456 L-Serine + 0.00280616 Fe2+ + 0.00280616 FAD + 0.427934 L-Alanine + 0.00280616 Riboflavin + 0.00280616 fe3 + 0.0792636 L-Histidine + 0.00280616 S-Adenosyl-L-methionine + 0.00280616 TPP + 0.211073 L-Threonine + 0.246697 L-Arginine + 0.00280616 10-Formyltetrahydrofolate + 0.184355 L-Proline + 0.50987 Glycine + 0.00280616 Sulfate + 35.5403 H2O + 0.00280616 BIOT + 0.00280616 5-Methyltetrahydrofolate + 0.0117896 TTP + 0.00280616 Pyridoxal phosphate + 0.127801 L-Methionine + 0.0908319 UTP + 0.0202474 dCTP + 0.00280616 UDP-N-acetylglucosamine + 0.00280616 GSH + 0.00280616 Heme + 0.00280616 Co2+ + 0.219088 L-Glutamate + 0.219088 L-Glutamine + 0.375389 L-Leucine => Biomass + 0.0250106 Peptidoglycan polymer (n-1 subunits) + 40 H+ + 0.00280616 Dimethylbenzimidazole + 0.00280616 Cobinamide + 39.9972 Phosphate + 0.484592 PPi + 40 ADP + 0.00280616 apo-ACP